Cysteine and methionine metabolism in Clostridium botulinum (strain Eklund 17B / Type B)
Subsystem of Path2Models BMID000000140673, a genome-scale metabolic model of Clostridium botulinum (strain Eklund 17B / Type B). It holds 36 reactions and 48 genes.
The model assigns no subsystems; reactions are grouped by the KEGG pathway of their KEGG reaction, so a group may be only a fragment of its pathway. Arrows are two-way because the pipeline did not curate directions.

- ATP + L-aspartate(1-) <=> 4-phosphonato-L-aspartic acid(2-) + ADP in the intracellular. ATP:L-aspartate 4-phosphotransferase (EC 2.7.2.4), encoded by CLL_A1047 or CLL_A1282 or MetaCyc_GJ4H_1041_MONOMER or MetaCyc_GJ4H_1447_MONOMER or MetaCyc_GJ4H_1276_MONOMER. KEGG R00480.
- H(+) + 4-phosphonato-L-aspartic acid(2-) + NADPH <=> L-aspartate 4-semialdehyde + NADP(+) + phosphate in the intracellular. L-Aspartate-4-semialdehyde:NADP+ oxidoreductase (phosphorylating) (EC 1.2.1.11), encoded by CLL_A2485 or MetaCyc_GJ4H_2475_MONOMER. KEGG R02291.
- H(+) + NADH(2-) + L-aspartate 4-semialdehyde <=> L-homoserine zwitterion + NAD(+) in the intracellular. L-Homoserine:NAD+ oxidoreductase (EC 1.1.1.3), encoded by CLL_A1041. KEGG R01773.
- H(+) + L-aspartate 4-semialdehyde + NADPH <=> L-homoserine zwitterion + NADP(+) in the intracellular. L-homoserine:NADP+ oxidoreductase (EC 1.1.1.3), encoded by CLL_A1041 or MetaCyc_GJ4H_1035_MONOMER. KEGG R01775.
- CoA + O-succinyl-L-homoserinate(1-) <=> L-homoserine zwitterion + succinyl-CoA(5-) in the intracellular. Succinyl-CoA:L-homoserine O-succinyltransferase (EC 2.3.1.46), encoded by CLL_A2913. KEGG R01777.
- CoA + O-acetyl-L-homoserine zwitterion <=> acetyl-CoA(4-) + L-homoserine zwitterion in the intracellular. Acetyl-CoA:L-homoserine O-acetyltransferase (EC 2.3.1.31), no gene assigned. KEGG R01776.
- CoA + O-acetyl-L-serine zwitterion <=> acetyl-CoA(4-) + L-serine in the intracellular. acetyl-CoA:L-serine O-acetyltransferase (EC 2.3.1.30), encoded by CLL_A3079 or MetaCyc_GJ4H_3067_MONOMER. KEGG R00586.
- 2-aminoacrylic acid + H2O <=> L-serine in the intracellular. L-Serine hydro-lyase (EC 4.3.1.17), encoded by CLL_A3108 or CLL_A3109. KEGG R00590.
- H2O + L-cystathionine dizwitterion <=> homocysteine zwitterion + L-serine in the intracellular. L-serine hydro-lyase (adding homocysteine; L-cystathionine-forming) (EC 4.2.1.22), encoded by MetaCyc_GJ4H_346_MONOMER or MetaCyc_GJ4H_3306_MONOMER. KEGG R01290.
- L-methionine zwitterion + (6S)-5,6,7,8-tetrahydrofolate <=> homocysteine zwitterion + 5-methyltetrahydrofolate(2-) in the intracellular. 5-Methyltetrahydrofolate:L-homocysteine S-methyltransferase (EC 2.1.1.13, 2.1.1.14), encoded by CLL_A2853 or MetaCyc_GJ4H_2842_MONOMER. KEGG R00946.
- H2O + L-cystathionine dizwitterion <=> homocysteine zwitterion + NH4(+) + pyruvate in the intracellular. L-cystathionine L-homocysteine-lyase (deaminating; pyruvate-forming) (EC 4.4.1.8), encoded by CLL_A3320 or MetaCyc_GJ4H_3308_MONOMER. KEGG R01286.
- homocysteine zwitterion + (S)-4,5-dihydroxypentane-2,3-dione <=> S-(5-deoxy-D-ribos-5-yl)-L-homocysteine zwitterion in the intracellular. S-(5-deoxy-D-ribos-5-yl)-L-homocysteine homocysteine-lyase [(4S)-4,5-dihydroxypentan-2,3-dione-forming] (EC 4.4.1.21), encoded by CLL_A2855 or CLL_A3319 or MetaCyc_GJ4H_2844_MONOMER or MetaCyc_GJ4H_3307_MONOMER. KEGG R01291.
- adenine + S-(5-deoxy-D-ribos-5-yl)-L-homocysteine zwitterion <=> S-adenosyl-L-homocysteine + H2O in the intracellular. S-Adenosyl-L-homocysteine homocysteinylribohydrolase (EC 3.2.2.9), encoded by CLL_A3431 or MetaCyc_GJ4H_3417_MONOMER. KEGG R00194.
- H(+) + a DNA 5-methylcytosine + S-adenosyl-L-homocysteine <=> DNA-Cytosines + S-adenosyl-L-methionine in the intracellular. S-Adenosyl-L-methionine:DNA (cytosine-5-)-methyltransferase (EC 2.1.1.37), encoded by CLL_A0608 or MetaCyc_GJ4H_603_MONOMER. KEGG R04858.
- H(+) + S-adenosyl-L-methionine <=> CO(2) + S-adenosylmethioninaminium in the intracellular. S-adenosyl-L-methionine carboxy-lyase [(5-deoxy-5-adenosyl)(3-aminopropyl)methylsulfonium-forming] (EC 4.1.1.50), encoded by CLL_A1011 or MetaCyc_GJ4H_1005_MONOMER. KEGG R00178.
- H(+) + spermidine(3+) + 5'-S-methyl-5'-thioadenosine <=> putrescine + S-adenosylmethioninaminium in the intracellular. S-adenosylmethioninamine:putrescine 3-aminopropyltransferase (EC 2.5.1.16), encoded by CLL_A1013 or MetaCyc_GJ4H_1007_MONOMER. KEGG R01920.
- H(+) + 5'-S-methyl-5'-thioadenosine + spermine(4+) <=> spermidine(3+) + S-adenosylmethioninaminium in the intracellular. S-adenosylmethioninamine:spermidine 3-aminopropyltransferase (EC 2.5.1.16, 2.5.1.22), encoded by CLL_A1013. KEGG R02869.
- H2O + ATP + L-methionine zwitterion <=> diphosphate(3-) + S-adenosyl-L-methionine + phosphate in the intracellular. ATP:L-methionine S-adenosyltransferase (EC 2.5.1.6), encoded by CLL_A0515 or MetaCyc_GJ4H_512_MONOMER. KEGG R00177.
- H(+) + S-adenosyl-L-homocysteine + L-methionine zwitterion <=> homocysteine zwitterion + S-adenosyl-L-methionine in the intracellular. S-Adenosyl-L-methionine:L-homocysteine S-methyltransferase (EC 2.1.1.-, 2.1.1.10), encoded by CLL_A2853. KEGG R00650.
- O-acetyl-L-homoserine zwitterion + hydrogen sulfide <=> homocysteine zwitterion + acetate in the intracellular. O-acetyl-L-homoserine:hydrogen sulfide S-(3-amino-3-carboxypropyl)transferase (EC 2.5.1.49, 4.2.99.10, 4.2.99.8), encoded by CLL_A0347 or MetaCyc_GJ4H_346_MONOMER. KEGG R01287.
- acetate + L-cysteine zwitterion <=> O-acetyl-L-serine zwitterion + hydrogen sulfide in the intracellular. O3-acetyl-L-serine:hydrogen-sulfide 2-amino-2-carboxyethyltransferase (EC 2.5.1.47, 2.5.1.49, 2.5.1.65, 4.2.99.8), encoded by CLL_A1571 or CLL_A3080 or CLL_A3318 or MetaCyc_GJ4H_346_MONOMER or MetaCyc_GJ4H_3306_MONOMER or MetaCyc_GJ4H_1562_MONOMER or MetaCyc_GJ4H_3068_MONOMER. KEGG R00897.
- H(+) + S-sulfo-L-cysteine + acetate <=> trioxidosulfanidosulfate(1-) + O-acetyl-L-serine zwitterion in the intracellular. O3-Acetyl-L-serine acetate-lyase (adding hydrogen sulfide) (EC 2.5.1.47, 2.5.1.48), encoded by MetaCyc_GJ4H_346_MONOMER or MetaCyc_GJ4H_3306_MONOMER or MetaCyc_GJ4H_1562_MONOMER or MetaCyc_GJ4H_3068_MONOMER. KEGG R03132.
- H(+) + thioredoxin + trioxidosulfanidosulfate(1-) + O-acetyl-L-homoserine zwitterion <=> homocysteine zwitterion + thioredoxin disulfide + acetate + HSO(3)(-) in the intracellular. O-acetyl-L-homoserine acetate-lyase (L-homocysteine forming) (EC 2.5.1.49), encoded by CLL_A0347. KEGG R02026.
- homocysteine zwitterion + betaine <=> N,N-dimethylglycine zwitterion + L-methionine zwitterion in the intracellular. Trimethylaminoacetate:L-homosysteine S-methyltransferase (EC 2.1.1.5), encoded by CLL_A2853. KEGG R02821.
- homocysteine zwitterion + 5-methyltetrahydropteroyltri-L-glutamate(4-) <=> tetrahydropteroyltri-L-glutamate(4-) + L-methionine zwitterion in the intracellular. 5-Methyltetrahydropteroyltri-L-glutamate:L-homocysteine S-methyltransferase (EC 2.1.1.14), encoded by CLL_A2853. KEGG R04405.
- H2O + L-cysteine zwitterion <=> H(+) + NH4(+) + pyruvate + hydrogen sulfide in the intracellular. L-Cysteine hydrogen-sulfide-lyase (deaminating; pyruvate-forming) (EC 4.1.99.1, 4.4.1.1, 4.4.1.8), encoded by CLL_A3320 or MetaCyc_GJ4H_3308_MONOMER. KEGG R00782.
- H2O + L-cystine zwitterion <=> NH4(+) + pyruvate + 3-disulfanyl-L-alanine zwitterion in the intracellular. L-Cystine L-Cysteine-lyase (deaminating) (EC 4.4.1.1, 4.4.1.8), encoded by CLL_A3320. KEGG R02408.
- H2O + L-cystathionine dizwitterion <=> NH4(+) + 2-oxobutanoate + L-cysteine zwitterion in the intracellular. L-cystathionine cysteine-lyase (deaminating; 2-oxobutanoate-forming) (EC 4.4.1.1), encoded by MetaCyc_GJ4H_3308_MONOMER. KEGG R01001.
- 2-oxoglutarate + L-cysteine zwitterion <=> 3-mercaptopyruvate + glutamate(1-) in the intracellular. L-cysteine:2-oxoglutarate aminotransferase (EC 2.6.1.1), encoded by CLL_A0792 or CLL_A3292. KEGG R00896.
- H(+) + NADH(2-) + 3-mercaptopyruvate <=> NAD(+) + 3-Mercaptolactate in the intracellular. 3-Mercaptolactate:NAD+ oxidoreductase (EC 1.1.1.27), encoded by CLL_A2569 or CLL_A3511. KEGG R03104.
- 2-oxoglutarate + L-cysteine zwitterion <=> 3-mercaptopyruvate + L-glutamate in the intracellular. L-Cysteine:2-oxoglutarate aminotransferase (EC 2.6.1.1, 2.6.1.3), encoded by CLL_A0792 or CLL_A3292. KEGG R00895.
- 2-oxoglutarate + L-cysteate(1-) <=> 3-sulfonatopyruvate(2-) + L-glutamate in the intracellular. L-cysteate:2-oxoglutarate aminotransferase (EC 2.6.1.1), encoded by CLL_A0792 or CLL_A3292 or MetaCyc_GJ4H_823_MONOMER or MetaCyc_GJ4H_3280_MONOMER or MetaCyc_GJ4H_786_MONOMER or MetaCyc_GJ4H_2965_MONOMER. KEGG R02433.
- 2-oxoglutarate + 3-sulfino-L-alanine <=> 3-sulfinyl-pyruvate + L-glutamate in the intracellular. 3-sulfino-L-alanine:2-oxoglutarate aminotransferase (EC 2.6.1.-, 2.6.1.1), encoded by CLL_A0792 or CLL_A3292. KEGG R02619.
- H(+) + succinate(2-) + L-cystathionine dizwitterion <=> L-cysteine zwitterion + O-succinyl-L-homoserinate(1-) in the intracellular. O-Succinyl-L-homoserine succinate-lyase (adding cysteine) (EC 2.5.1.48, 4.2.99.9), encoded by MetaCyc_GJ4H_3308_MONOMER. KEGG R03260.
- adenine + 5-S-methyl-5-thio-alpha-D-ribofuranose <=> 5'-S-methyl-5'-thioadenosine + H2O in the intracellular. Methylthioadenosine methylthioribohydrolase (EC 3.2.2.16, 3.2.2.9), encoded by CLL_A3431 or MetaCyc_GJ4H_3417_MONOMER. KEGG R01401.
- S-methyl-5-thio-alpha-D-ribose 1-phosphate(2-) <=> S-methyl-5-thio-D-ribulose 1-phosphate(2-) in the intracellular. 5-Methylthio-5-deoxy-D-ribose-1-phosphate ketol-isomerase (EC 5.3.1.23), no gene assigned. KEGG R04420.

Genes: CLL_A1047, CLL_A1282, MetaCyc_GJ4H_1041_MONOMER, MetaCyc_GJ4H_1447_MONOMER, MetaCyc_GJ4H_1276_MONOMER, CLL_A2485, MetaCyc_GJ4H_2475_MONOMER, CLL_A1041, MetaCyc_GJ4H_1035_MONOMER, CLL_A3431, MetaCyc_GJ4H_3417_MONOMER, CLL_A1013, MetaCyc_GJ4H_1007_MONOMER, CLL_A1011, MetaCyc_GJ4H_1005_MONOMER, CLL_A2853, MetaCyc_GJ4H_2842_MONOMER, CLL_A3320, MetaCyc_GJ4H_3308_MONOMER, CLL_A0515, MetaCyc_GJ4H_512_MONOMER, CLL_A0608, MetaCyc_GJ4H_603_MONOMER, CLL_A2855, CLL_A3319, MetaCyc_GJ4H_2844_MONOMER, MetaCyc_GJ4H_3307_MONOMER, CLL_A1571, CLL_A3080, CLL_A3318, MetaCyc_GJ4H_346_MONOMER, MetaCyc_GJ4H_3306_MONOMER, MetaCyc_GJ4H_1562_MONOMER, MetaCyc_GJ4H_3068_MONOMER, CLL_A3079, MetaCyc_GJ4H_3067_MONOMER, CLL_A3108, CLL_A3109, CLL_A0792, CLL_A3292, MetaCyc_GJ4H_823_MONOMER, MetaCyc_GJ4H_3280_MONOMER, MetaCyc_GJ4H_786_MONOMER, MetaCyc_GJ4H_2965_MONOMER, CLL_A2569, CLL_A3511, CLL_A2913, CLL_A0347